Beta-alanine metabolism in Homo sapiens
Subsystem of blankName (saracardoso/Metabolic_Models), a genome-scale metabolic model of Homo sapiens. It holds 13 reactions and 19 genes.

- H2O + O2 + spermine → 3-amino-propanal + H2O2 + spermidine in the cytosol. MAR04078 (EC 1.5.3.17), encoded by SMOX. Closed in the default model.
- 3-amino-propanal + H2O + NADP+ → beta-alanine + 2 H+ + NADPH in the cytosol. MAR04079 (EC 1.2.1.3), encoded by ALDH3A2 or ALDH2 or ALDH1B1 or ALDH9A1 or ALDH7A1. Closed in the default model.
- ATP + beta-alanine + histidine → AMP + carnosine + H+ + PPi in the cytosol. MAR04425 (EC 6.3.2.11), encoded by CARNS1. PMID 448355, 487087.
- carnosine + H2O → beta-alanine + histidine in the cytosol. MAR04427 (EC 3.4.13.3, 3.4.13.20), encoded by CNDP2 or CNDP1. PMID 2334521, 4026801.
- 3-amino-propanal + H2O + NAD+ → beta-alanine + 2 H+ + NADH in the cytosol. MAR07993 (EC 1.2.1.3), encoded by ALDH3A2 or ALDH2 or ALDH1B1 or ALDH9A1 or ALDH7A1. Closed in the default model.
- H2O + O2 + spermidine → 1,3-diaminopropane + 4-aminobutanal + H2O2 in the cytosol. MAR07991, no gene assigned.
- 1,3-diaminopropane + H2O + O2 → 3-amino-propanal + H+ + H2O2 + NH3 in the cytosol. MAR07992 (EC 1.4.3.6, 1.4.3.21, 1.4.3.22), encoded by AOC1 or AOC3 or AOC2. Closed in the default model.
- 1,3-diaminopropane + H2O + O2 → 3-amino-propanal + H2O2 + NH4+ in the cytosol. 1, 3-Diaminopropane:Oxygen Oxidoreductase (Deaminating) (EC 1.4.3.6), encoded by AOC1 or AOC3 or AOC2. PMID 15035803, 8920635, 9653080. Closed in the default model.
- 4-aminobutanal + H2O + NAD+ → 4-aminobutyrate + 2 H+ + NADH in the cytosol. MAR04689, encoded by ALDH9A1.
- aspartate + H+ → beta-alanine + CO2 in the cytosol. MAR04174 (EC 4.1.1.11, 4.1.1.15), encoded by GAD1 or GAD2. PMID 10411630, 12887686, 1516767, 2878977, 6387051, 6707648.
- 3-oxopropanoate + glutamate → AKG + beta-alanine in the mitochondria. MAR04330 (EC 2.6.1.55, 2.6.1.19), encoded by ABAT. PMID 10447691, 23842, 3113494, 3132542, 4154214, 4719123, 7851425. Closed in the default model.
- 3-ureidopropionate + H+ + H2O → beta-alanine + CO2 + NH3 in the cytosol. MAR04347 (EC 3.5.1.6), encoded by UPB1. PMID 10542323, 15638804, 3678231. Closed in the default model.
- acrylyl-CoA + H2O ⇌ 3-hydroxypropionyl-CoA in the mitochondria. MAR04735 (EC 4.2.1.17), encoded by HADHA and EHHADH and ECHS1. PMID 10671535.